dTDP-L-rhamnose biosynthesis in an organism or community that the file does not name
Subsystem of Oscillatoria-nigro-viridis (paromita98/RECONSTRUCTION-OF-GENOME-SCALE-METABOLIC-MODEL), a genome-scale metabolic model of an organism or community that the file does not name. It holds 10 reactions and 1 gene.

1. alpha-D-Glucose 1-phosphate 1,6-phosphomutase, EC 5.4.2.2, 2.7.5.1
   Glucose-1-phosphate <-> D-glucose-6-phosphate  (cytosol)

2. D-Ribose 1,5-phosphomutase, EC 5.4.2.2, 2.7.5.1
   Ribose 1-phosphate <-> ribose-5-phosphate  (cytosol)

3. dTTP:alpha-D-glucose-1-phosphate thymidylyltransferase, EC 2.7.7.24
   Glucose-1-phosphate + TTP <-> PPi + dTDPglucose  (cytosol)

4. dTDPglucose 4,6-hydro-lyase, EC 4.2.1.46
   dTDPglucose -> H2O + dTDP-4-oxo-6-deoxy-D-glucose  (cytosol)
   Genes: NC_019729_1_2158096_2157059

5. dTDP-4-dehydro-6-deoxy-D-glucose 3,5-epimerase, EC 5.1.3.13
   dTDP-4-oxo-6-deoxy-D-glucose <-> dTDP-4-oxo-L-rhamnose  (cytosol)

6. dTDP-6-deoxy-L-mannose:NADP+ 4-oxidoreductase, EC 1.1.1.133
   NADP + dTDP-rhamnose <-> H+ + NADPH + dTDP-4-oxo-L-rhamnose  (cytosol)

7. alpha-D-Hexose 1-phosphate 1,6-phosphomutase, EC 5.4.2.2, 2.7.5.1
   alpha-D-Hexose 1-phosphate <-> alpha-D-Hexose 6-phosphate  (cytosol)

8. dTDP-6-deoxy-L-mannose:NADP+ 4-oxidoreductase, EC 1.1.1.133
   NADP + GDP-L-rhamnose <-> H+ + NADPH + GDP-4-oxo-L-rhamnose  (cytosol)

9. alpha-D-glucose 1,6-phosphomutase, EC 5.4.2.2, 2.7.5.1
   Glucose-1-phosphate <-> beta-D-Glucose 6-phosphate  (cytosol)

10. D-Ribose 1,5-phosphomutase, EC 5.4.2.2, 2.7.5.1
   Ribose 1-phosphate <-> alpha-D-Ribose 5-phosphate  (cytosol)